Lactobacillus rhamnosus PEL5 (Tjmoutinho/Lactobacillus): Glyoxylate and dicarboxylate metabolism
Organism: Lacticaseibacillus rhamnosus
8 reactions and 8 genes.
The model file names no subsystems; reactions are grouped by the subsystem or pathway that their identifiers have in BiGG, VMH, KEGG or MetaCyc, so a group may be only a fragment of its pathway.

reaction | equation | compartment | EC | gene rule | PMID
rxn01280_c: (R)-Glycerate:NAD+ oxidoreductase | NAD + Glycerate <-> NADH + H+ + Tartronate semialdehyde | cytosol | 1.1.1.60 | 1457395_._3_._peg_._1871 or 1457395_._3_._peg_._1871 | -
rxn01281_c: (R)-Glycerate:NADP+ oxidoreductase | NADP + Glycerate <-> NADPH + H+ + Tartronate semialdehyde | cytosol | 1.1.1.60 | 1457395_._3_._peg_._1871 or 1457395_._3_._peg_._1871 | -
rxn00908_c: glycine synthase | NAD + Glycine + Tetrahydrofolate <-> NADH + CO2 + NH3 + 5-10-Methylenetetrahydrofolate | cytosol | 1.4.4.2, 1.8.1.4, 2.1.2.10 | 1457395_._3_._peg_._1220 | -
rxn00328_c: 4-hydroxy-2-oxoglutarate glyoxylate-lyase (pyruvate-forming) | 4-Hydroxy-2-oxoglutarate <-> Pyruvate + Glyoxalate | cytosol | 4.1.3.16, 4.1.3.42 | ((1457395_._3_._peg_._698 or 1457395_._3_._peg_._706) and 1457395_._3_._peg_._706) or 1457395_._3_._peg_._706 | -
rxn00324_c: Glycolate:NADP+ oxidoreductase | NADP + Glycolate <-> NADPH + Glyoxalate + H+ | cytosol | 1.1.1.26, 1.1.1.79 | 1457395_._3_._peg_._2841 and 1457395_._3_._peg_._2841 | -
rxn00512_c: Glycolate:NAD+ oxidoreductase | NAD + Glycolate <-> NADH + Glyoxalate + H+ | cytosol | 1.1.1.26, 1.1.1.29, 1.1.99.14 | (1457395_._3_._peg_._2841 and 1457395_._3_._peg_._2841) or 1457395_._3_._peg_._2841 | -
rxn00980_c: 2-Phosphoglycolate phosphohydrolase | H2O + 2-Phosphoglycolate -> Phosphate + Glycolate | cytosol | 3.1.3.18 | 1457395_._3_._peg_._1491 | -
rxn01014_c: hydroxypyruvate carboxy-lyase (glycolaldehyde-forming) | H+ + Hydroxypyruvate <-> CO2 + Glycolaldehyde | cytosol | 4.1.1.40 | 1457395_._3_._peg_._177 or 1457395_._3_._peg_._178 | -